SRR22360815_bin.4 (ParkinsonLab/Chicken_microbiome): 6-hydroxymethyl-dihydropterin diphosphate biosynthesis I
Organism: an organism or community that the file does not name
5 reactions and 1 gene.

1. GTP 7,8-8,9-dihydrolase, EC 3.5.4.16
   H2O + GTP → 2 H+ + Formate + 7,8-Dihydroneopterin 3'-triphosphate  (cytosol)
   Genes: k141_112088_10849_11418

2. formamidopyrimidine nucleoside triphosphate amidohydrolase, EC 3.5.4.16
   H2O + Formamidopyrimidine nucleoside triphosphate ⇌ H+ + Formate + 2,5-Diaminopyrimidine nucleoside triphosphate  (cytosol)
   Genes: k141_112088_10849_11418

3. 2,5-Diaminopyrimidine nucleoside triphosphate mutase, EC 3.5.4.16
   2,5-Diaminopyrimidine nucleoside triphosphate ⇌ 2,5-Diamino-6-(5'-triphosphoryl-3',4'-trihydroxy-2'-oxopentyl)- amino-4-oxopyrimidine  (cytosol)
   Genes: k141_112088_10849_11418

4. 2-Amino-4-hydroxy-6-(erythro-1,2,3-trihydroxypropyl) dihydropteridine triphosphate hydrolase, EC 3.5.4.16
   2,5-Diamino-6-(5'-triphosphoryl-3',4'-trihydroxy-2'-oxopentyl)- amino-4-oxopyrimidine → H2O + 7,8-Dihydroneopterin 3'-triphosphate  (cytosol)
   Genes: k141_112088_10849_11418

5. GTP 8,9-hydrolase, EC 3.5.4.16
   H2O + GTP → H+ + Formamidopyrimidine nucleoside triphosphate  (cytosol)
   Genes: k141_112088_10849_11418